# De Novo Triacylglycerol Biosynthesis TG(20:0/20:4(5Z,8Z,11Z,14Z)/22:4(7Z,10Z,13Z,16Z)) (SMP0091537, PW092558)

Organism: Rattus norvegicus
Category: Metabolite Pathway / Metabolic
Propagated by homology from SMP0019263

## Summary
A triglyceride (TG, triacylglycerol, TAG, or triacylglyceride) is an ester derived from glycerol and three fatty acids. Triglycerides are the main constituents of body fat in humans and other animals, as well as vegetable fat. They are also present in the blood to enable the bidirectional transference of adipose fat and blood glucose from the liver, and are a major component of human skin oils (Wikipedia). De novo biosynthesis of triglycerides is also known as the phosphatidic acid pathway, and it is mainly associated with the liver and adipose tissue. All membrane-localized enzymes are coloured dark green in the image. First, dihydroxyacetone phosphate (or glycerone phosphate) from glycolysis is used by the cytosolic enzyme glycerol-3-phosphate dehydrogenase [NAD(+)] to synthesize sn-glycerol 3-phosphate. Second, the mitochondrial outer membrane enzyme glycerol-3-phosphate acyltransferase esterifies an acyl-group to the sn-1 position of sn-glycerol 3-phosphate to form 1-acyl-sn-glycerol 3-phosphate (lysophosphatidic acid or LPA). The next three steps are localized to the endoplasmic reticulum membrane. The enzyme 1-acyl-sn-glycerol-3-phosphate acyltransferase converts LPA into phosphatidic acid (1,2-diacyl-sn-glycerol 3-phosphate) by esterifying an acyl-group to the sn-2 position of the glycerol backbone. Next, magnesium-dependent phosphatidate phosphatase catalyzes the conversion of phosphatidic acid into diacylglycerol. Last, the enzyme diacylglycerol O-acyltransferase synthesizes triacylglycerol from diacylglycerol and a fatty acyl-CoA.

## Proteins
Glycerol-3-phosphate dehydrogenase [NAD(+)] (Gpd1l, D3ZAP9); Glycerol-3-phosphate acyltransferase 2, mitochondrial (Gpat2, D3ZI76); 1-acylglycerol-3-phosphate O-acyltransferase 1; Lipin 2; Diacylglycerol O-acyltransferase 1 (Dgat1, Q9ERM3)

## Metabolites
Adrenoyl-CoA; Arachidonyl-CoA; Coenzyme A; DG(20:0/20:4(5Z,8Z,11Z,14Z)/0:0); Dihydroxyacetone phosphate; Eicosanoyl-CoA; Glycerol 3-phosphate; Hydrogen Ion; LPA(20:0/0:0); NAD; NADH; PA(20:0/20:4(5Z,8Z,11Z,14Z)); Phosphate; TG(20:0/20:4(5Z,8Z,11Z,14Z)/22:4(7Z,10Z,13Z,16Z)); Water

## Reactions and transport
1. NADH + Dihydroxyacetone phosphate + Hydrogen Ion => NAD + Glycerol 3-phosphate; catalyst: Glycerol-3-phosphate dehydrogenase [NAD(+)], cytoplasmic (Gpd1l)
2. Eicosanoyl-CoA + Glycerol 3-phosphate => Coenzyme A + LPA(20:0/0:0); catalyst: Glycerol-3-phosphate acyltransferase 2, mitochondrial (Gpat2)
3. Transport: LPA(20:0/0:0) [Mitochondrial Outer Membrane] => LPA(20:0/0:0) [Endoplasmic Reticulum Membrane]
4. LPA(20:0/0:0) + Arachidonyl-CoA => Coenzyme A + PA(20:0/20:4(5Z,8Z,11Z,14Z)); catalyst: 1-acylglycerol-3-phosphate O-acyltransferase 1
5. Water + PA(20:0/20:4(5Z,8Z,11Z,14Z)) => DG(20:0/20:4(5Z,8Z,11Z,14Z)/0:0) + Phosphate; catalyst: Lipin 2
6. DG(20:0/20:4(5Z,8Z,11Z,14Z)/0:0) + Adrenoyl-CoA => Coenzyme A + TG(20:0/20:4(5Z,8Z,11Z,14Z)/22:4(7Z,10Z,13Z,16Z)); catalyst: Diacylglycerol O-acyltransferase (Dgat1)

## Linked pathways
Glycolysis via Dihydroxyacetone phosphate

## References
PMID 15057822, PMID 22673903